Lysine biosynthesis in Gardnerella vaginalis 1500E
Subsystem of 698957.3 (emmamglass/bacterialvaginosis_interactions), a genome-scale metabolic model of Gardnerella vaginalis 1500E. It holds 4 reactions and 8 genes.
The model file names no subsystems; reactions are grouped by the subsystem or pathway that their identifiers have in BiGG, VMH, KEGG or MetaCyc, so a group may be only a fragment of its pathway.
The model names genes by KEGG entries, such as smur:BWP33_05770. These are probably homologs, not this organism's own genes.

1. Udp-N-Acetylmuramoyl-L-Alanyl-D-Glutamate:(L)-Meso-2,6-Diaminoheptanedioate Gamma-Ligase (Adp-Forming), EC 6.3.2.13
   meso-2,6-Diaminopimelate + UDP-N-acetylmuramoyl-L-alanyl-D-glutamate + ATP => UDP-N-acetylmuramoyl-L-alanyl-D-gamma-glutamyl-meso-2-6-diaminopimelate + ADP + Phosphate + H+  (cytosol)
   Genes: smur:BWP33_05770 or mfi:DSM1535_2423 or blo:BL1356 or pacd:EGX94_09825

2. UDP-N-acetylmuramoyl-L-alanyl-D-glutamyl-meso-2,6-diaminopimeloyl-D-alanyl-D-alanine synthetase, EC 6.3.2.10, 6.3.2.15
   Ala-Ala + UDP-N-acetylmuramoyl-L-alanyl-D-gamma-glutamyl-meso-2-6-diaminopimelate + ATP <=> UDP-N-acetylmuramoyl-L-alanyl-D-glutamyl-6-carboxy-L-lysyl-D-alanyl- D-alanine + ADP + Phosphate + H+  (cytosol)
   Genes: slac:SKTS_14590 or gva:HMPREF0424_1105

3. N-Succinyl-LL-2,6-diaminoheptanedioate amidohydrolase, EC 3.5.1.18
   N-Succinyl-L-2,6-diaminopimelate + H2O <=> LL-2,6-Diaminopimelate + Succinate  (cytosol)
   Genes: sgo:SGO_0459

4. Acetyl-L,L-diaminopimelate aminotransferase, EC 2.6.1.-
   N-acetyl-LL-2,6-diaminopimelate + 2-Oxoglutarate <=> L-2-Acetamido-6-oxopimelate + L-Glutamate  (cytosol)
   Genes: sale:EPH95_01990